Pathway: Biosynthesis of amino acids - Priestia sp. MF3
KEGG pathway prie01230
Organism: Priestia sp. MF3 (Prokaryotes > Bacteria > Bacilli > Priestia)
Genes are placed on KEGG's reference pathway by orthology. The organism may not use every step.
Only part of this genome's gene assignments is listed here.
Class: Pathway map

This map presents a modular architecture of the biosynthesis pathways of twenty amino acids, which may be viewed as consisting of the core part and its extensions. The core part is the KEGG module for conversion of three-carbon compounds from glyceraldehyde-3P to pyruvate, together with the pathways around serine and glycine. This KEGG module is the most conserved one in the KEGG MODULE database and is found in almost all the completely sequenced genomes. The extensions are the pathways containing the reaction modules RM001, RM033, RM032, and RM002 for biosynthesis of branched-chain amino acids (left) and basic amino acids (bottom), and the pathways for biosynthesis of histidine and aromatic amino acids (top right). It is interesting to note that the so-called essential amino acids that cannot be synthesized in human and other organisms generally appear in these extensions. Furthermore, the bottom extension of basic amino acids appears to be most divergent containing multiple pathways for lysine biosynthesis and multiple gene sets for arginine biosynthesis.

## Formaldehyde assimilation, ribulose monophosphate pathway (module M00345, complete in this genome)
(1) D-Ribulose 5-phosphate + Formaldehyde <=> D-arabino-Hex-3-ulose 6-phosphate (R05338, EC 4.1.2.43). Catalysed by 3-hexulose-6-phosphate synthase: hxlA (ACN5XJ_04570), hxlA (ACN5XJ_07800), hxlA (ACN5XJ_14920).
(2) D-arabino-Hex-3-ulose 6-phosphate <=> D-Fructose 6-phosphate (R05339, EC 5.3.1.27). Catalysed by 6-phospho-3-hexuloisomerase: hxlB (ACN5XJ_04565), hxlB (ACN5XJ_14915).
(3) D-Fructose 6-phosphate <=> D-Fructose 1,6-bisphosphate. ATP + D-Fructose 6-phosphate <=> ADP + D-Fructose 1,6-bisphosphate (R00756, EC 2.7.1.11). Catalysed by 6-phosphofructokinase 1: pfkA (ACN5XJ_08280), pfkA (ACN5XJ_19785).
(4) D-Fructose 1,6-bisphosphate <=> D-Glyceraldehyde 3-phosphate. Reaction R01068.

## Cysteine biosynthesis, serine => cysteine (module M00021, complete in this genome)
(1) L-Serine => O-Acetyl-L-serine. L-Serine + Acetyl-CoA <=> O-Acetyl-L-serine + CoA (R00586, EC 2.3.1.30). Catalysed by serine O-acetyltransferase: cysE (ACN5XJ_00565).
(2) O-Acetyl-L-serine + Hydrogen sulfide => L-Cysteine. O-Acetyl-L-serine + Hydrogen sulfide <=> L-Cysteine + Acetate (R00897, EC 2.5.1.47). Catalysed by cysteine synthase: cysK (ACN5XJ_00465), cysK (ACN5XJ_24070).

## Citrate cycle, first carbon oxidation, oxaloacetate => 2-oxoglutarate (module M00010, complete in this genome)
(1) Oxaloacetate + Acetyl-CoA => Citrate. Citrate + CoA <=> Acetyl-CoA + H2O + Oxaloacetate (R00351, EC 2.3.3.5). Catalysed by 2-methylcitrate synthase: citZ (ACN5XJ_23720).
(2) Citrate => Isocitrate. Reaction R01325 then R01900 or R01324.
(3) Isocitrate => 2-Oxoglutarate. Isocitrate + NADP+ <=> Oxalosuccinate + NADPH + H+ (R01899, EC 1.1.1.42). Catalysed by isocitrate dehydrogenase: icd (ACN5XJ_23715). Then: Oxalosuccinate <=> 2-Oxoglutarate + CO2 (R00268, EC 1.1.1.42). Catalysed by isocitrate dehydrogenase: icd. Alternatively: Isocitrate + NADP+ <=> 2-Oxoglutarate + CO2 + NADPH + H+ (R00267, EC 1.1.1.42). Catalysed by isocitrate dehydrogenase: icd.

## Lysine biosynthesis, acetyl-DAP pathway, aspartate => lysine (module M00525, partly present)
(1) L-Aspartate => 4-Phospho-L-aspartate. ATP + L-Aspartate <=> ADP + 4-Phospho-L-aspartate (R00480, EC 2.7.2.4). Catalysed by aspartate kinase: dapG (ACN5XJ_20535).
(2) 4-Phospho-L-aspartate => L-Aspartate 4-semialdehyde. L-Aspartate 4-semialdehyde + Orthophosphate + NADP+ <=> 4-Phospho-L-aspartate + NADPH + H+ (R02291, EC 1.2.1.11). Catalysed by aspartate-semialdehyde dehydrogenase: asd (ACN5XJ_20540).
(3) L-Aspartate 4-semialdehyde => (2S,4S)-4-Hydroxy-2,3,4,5-tetrahydrodipicolinate. Reaction R10147.
(4) (2S,4S)-4-Hydroxy-2,3,4,5-tetrahydrodipicolinate => 2,3,4,5-Tetrahydrodipicolinate. 2,3,4,5-Tetrahydrodipicolinate + NAD+ + H2O <=> (2S,4S)-4-Hydroxy-2,3,4,5-tetrahydrodipicolinate + NADH + H+ (R04198, EC 1.17.1.8). Catalysed by 4-hydroxy-tetrahydrodipicolinate reductase: dapB (ACN5XJ_07045). Alternatively: 2,3,4,5-Tetrahydrodipicolinate + NADP+ + H2O <=> (2S,4S)-4-Hydroxy-2,3,4,5-tetrahydrodipicolinate + NADPH + H+ (R04199, EC 1.17.1.8). Catalysed by 4-hydroxy-tetrahydrodipicolinate reductase: dapB.
(5) 2,3,4,5-Tetrahydrodipicolinate => N-Acetyl-L-2-amino-6-oxopimelate. 2,3,4,5-Tetrahydrodipicolinate + Acetyl-CoA + H2O <=> N-Acetyl-L-2-amino-6-oxopimelate + CoA (R04364, EC 2.3.1.89). Catalysed by tetrahydrodipicolinate N-acetyltransferase: dapD (ACN5XJ_06770).
(6) N-Acetyl-L-2-amino-6-oxopimelate => N6-Acetyl-LL-2,6-diaminoheptanedioate. Reaction R04467.
(7) N6-Acetyl-LL-2,6-diaminoheptanedioate => LL-2,6-Diaminoheptanedioate. Reaction R02733.
(8) LL-2,6-Diaminoheptanedioate <=> meso-2,6-Diaminoheptanedioate (R02735, EC 5.1.1.7). Catalysed by diaminopimelate epimerase: dapF (ACN5XJ_24720).
(9) meso-2,6-Diaminoheptanedioate => L-Lysine. Reaction R00451.

## Urea cycle (module M00029, partly present)
(1) Ammonia => Carbamoyl phosphate. Reaction R00149.
(2) Carbamoyl phosphate + L-Ornithine => L-Citrulline. Carbamoyl phosphate + L-Ornithine <=> Orthophosphate + L-Citrulline (R01398, EC 2.1.3.3). Catalysed by ornithine carbamoyltransferase: argF (ACN5XJ_03515).
(3) L-Citrulline + L-Aspartate => N-(L-Arginino)succinate. Reaction R01954.
(4) N-(L-Arginino)succinate => L-Arginine + Fumarate. N-(L-Arginino)succinate <=> Fumarate + L-Arginine (R01086, EC 4.3.2.1). Catalysed by argininosuccinate lyase: argH (ACN5XJ_23815).
(5) L-Arginine => L-Ornithine + Urea. L-Arginine + H2O <=> L-Ornithine + Urea (R00551, EC 3.5.3.1). Catalysed by arginase: rocF (ACN5XJ_00950), rocF (ACN5XJ_19320).

## Further reactions
* Pyruvate => (S)-2-Acetolactate. (S)-2-Acetolactate + CO2 <=> 2 Pyruvate (R00226, EC 2.2.1.6). Catalysed by acetolactate synthase I/III small subunit: ilvN (ACN5XJ_23365).
* 2-Oxobutanoate => (S)-2-Aceto-2-hydroxybutanoate. Pyruvate + 2-Oxobutanoate <=> (S)-2-Aceto-2-hydroxybutanoate + CO2 (R08648, EC 2.2.1.6). Catalysed by acetolactate synthase I/III small subunit: ilvN.
* N-Succinyl-LL-2,6-diaminoheptanedioate => LL-2,6-Diaminoheptanedioate. N-Succinyl-LL-2,6-diaminoheptanedioate + H2O <=> Succinate + LL-2,6-Diaminoheptanedioate (R02734, EC 3.5.1.18). Catalysed by succinyl-diaminopimelate desuccinylase: pepV (ACN5XJ_24080).
* L-Homoserine => O-Phospho-L-homoserine. ATP + L-Homoserine <=> ADP + O-Phospho-L-homoserine (R01771, EC 2.7.1.39). Catalysed by homoserine kinase: thrB (ACN5XJ_24745).
* L-Homocysteine => L-Methionine. 5-Methyltetrahydropteroyltri-L-glutamate + L-Homocysteine <=> Tetrahydropteroyltri-L-glutamate + L-Methionine (R04405, EC 2.1.1.14). Catalysed by 5-methyltetrahydropteroyltriglutamate--homocysteine methyltransferase: metE (ACN5XJ_17675).
* N-Acetyl-L-glutamate => N-Acetyl-L-glutamate 5-phosphate. ATP + N-Acetyl-L-glutamate <=> ADP + N-Acetyl-L-glutamate 5-phosphate (R02649, EC 2.7.2.8). Catalysed by acetylglutamate kinase: argB (ACN5XJ_03495).
* N-Acetyl-L-glutamate 5-phosphate => N-Acetyl-L-glutamate 5-semialdehyde. N-Acetyl-L-glutamate 5-semialdehyde + Orthophosphate + NADP+ <=> N-Acetyl-L-glutamate 5-phosphate + NADPH + H+ (R03443, EC 1.2.1.38). Catalysed by N-acetyl-gamma-glutamyl-phosphate reductase: argC (ACN5XJ_03485).
* 2-Dehydro-3-deoxy-D-arabino-heptonate 7-phosphate => 3-Dehydroquinate. 2-Dehydro-3-deoxy-D-arabino-heptonate 7-phosphate <=> 3-Dehydroquinate + Orthophosphate (R03083, EC 4.2.3.4). Catalysed by 3-dehydroquinate synthase: aroB (ACN5XJ_21475).
* 3-Dehydroquinate => 3-Dehydroshikimate. 3-Dehydroquinate <=> 3-Dehydroshikimate + H2O (R03084, EC 4.2.1.10). Catalysed by 3-dehydroquinate dehydratase II: aroQ (ACN5XJ_22220).
* Glycerone phosphate <=> D-Glyceraldehyde 3-phosphate. D-Glyceraldehyde 3-phosphate <=> Glycerone phosphate (R01015, EC 5.3.1.1). Catalysed by triosephosphate isomerase (TIM): tpiA (ACN5XJ_25150).
* D-Glyceraldehyde 3-phosphate <=> 3-Phospho-D-glyceroyl phosphate. D-Glyceraldehyde 3-phosphate + Orthophosphate + NAD+ <=> 3-Phospho-D-glyceroyl phosphate + NADH + H+ (R01061, EC 1.2.1.12, 1.2.1.59). Catalysed by glyceraldehyde 3-phosphate dehydrogenase (phosphorylating): gap (ACN5XJ_25160); glyceraldehyde-3-phosphate dehydrogenase (NAD(P)+) (phosphorylating): ACN5XJ_23670.
* D-Glyceraldehyde 3-phosphate <=> 3-Phospho-D-glyceroyl phosphate. D-Glyceraldehyde 3-phosphate + Orthophosphate + NADP+ <=> 3-Phospho-D-glyceroyl phosphate + NADPH + H+ (R01063, EC 1.2.1.59). Catalysed by glyceraldehyde-3-phosphate dehydrogenase (NAD(P)+) (phosphorylating): ACN5XJ_23670.
* 3-Phospho-D-glycerate <=> 2-Phospho-D-glycerate. 2-Phospho-D-glycerate <=> 3-Phospho-D-glycerate (R01518, EC 5.4.2.11). Catalysed by 2,3-bisphosphoglycerate-dependent phosphoglycerate mutase: gpmA (ACN5XJ_02855).
* L-Threonine => 2-Oxobutanoate. L-Threonine <=> 2-Oxobutanoate + Ammonia (R00996, EC 4.3.1.19). Catalysed by threonine dehydratase: ilvA (ACN5XJ_20115).
* L-Methionine => S-Adenosyl-L-methionine. Orthophosphate + Diphosphate + S-Adenosyl-L-methionine <=> ATP + L-Methionine + H2O (R00177, EC 2.5.1.6). Catalysed by S-adenosylmethionine synthetase: metK (ACN5XJ_24175).
* Chorismate => Anthranilate. Chorismate + Ammonia <=> Anthranilate + Pyruvate + H2O (R00985, EC 4.1.3.27). Catalysed by anthranilate synthase component I: trpE (ACN5XJ_21470).
* Chorismate => Anthranilate. Chorismate + L-Glutamine <=> Anthranilate + Pyruvate + L-Glutamate (R00986, EC 4.1.3.27). Catalysed by anthranilate synthase component I: trpE.
* D-Ribulose 5-phosphate <=> D-Ribose 5-phosphate. D-Ribose 5-phosphate <=> D-Ribulose 5-phosphate (R01056, EC 5.3.1.6). Catalysed by ribose 5-phosphate isomerase A: rpiA (ACN5XJ_05190).
* L-Glutamate => L-Glutamyl 5-phosphate. ATP + L-Glutamate <=> ADP + L-Glutamyl 5-phosphate (R00239, EC 2.7.2.11). Catalysed by glutamate 5-kinase: proB (ACN5XJ_11425), proB (ACN5XJ_26095).
* (R)-2-Methylmalate => 2-Methylmaleate. (R)-2-Methylmalate <=> 2-Methylmaleate + H2O (R03896, EC 4.2.1.35). Catalysed by 3-isopropylmalate/(R)-2-methylmalate dehydratase small subunit: leuD (ACN5XJ_23340).
* 2-Methylmaleate => D-erythro-3-Methylmalate. 2-Methylmaleate + H2O <=> D-erythro-3-Methylmalate (R03898, EC 4.2.1.35). Catalysed by 3-isopropylmalate/(R)-2-methylmalate dehydratase small subunit: leuD.
* D-erythro-3-Methylmalate => 2-Oxobutanoate. 2-Oxobutanoate + CO2 + NADH + H+ <=> D-erythro-3-Methylmalate + NAD+ (R00994, EC 1.1.1.85). Catalysed by 3-isopropylmalate dehydrogenase: leuB (ACN5XJ_23350).
* 3-Phosphonooxypyruvate <=> O-Phospho-L-serine. O-Phospho-L-serine + 2-Oxoglutarate <=> 3-Phosphonooxypyruvate + L-Glutamate (R04173, EC 2.6.1.52). Catalysed by phosphoserine aminotransferase: serC (ACN5XJ_03020).
* Phenylpyruvate => L-Phenylalanine. L-Phenylalanine + 2-Oxoglutarate <=> Phenylpyruvate + L-Glutamate (R00694, EC 2.6.1.9). Catalysed by histidinol-phosphate aminotransferase: hisC (ACN5XJ_21440).
* 3-(4-Hydroxyphenyl)pyruvate => L-Tyrosine. L-Tyrosine + 2-Oxoglutarate <=> 3-(4-Hydroxyphenyl)pyruvate + L-Glutamate (R00734, EC 2.6.1.9). Catalysed by histidinol-phosphate aminotransferase: hisC.
* 3-(Imidazol-4-yl)-2-oxopropyl phosphate => L-Histidinol phosphate. L-Histidinol phosphate + 2-Oxoglutarate <=> 3-(Imidazol-4-yl)-2-oxopropyl phosphate + L-Glutamate (R03243, EC 2.6.1.9). Catalysed by histidinol-phosphate aminotransferase: hisC.
* Pyruvate => Oxaloacetate. ATP + Pyruvate + HCO3- <=> ADP + Orthophosphate + Oxaloacetate (R00344, EC 6.4.1.1). Catalysed by pyruvate carboxylase: pyc (ACN5XJ_06970).
* 3-Methyl-2-oxobutanoic acid => alpha-Isopropylmalate. alpha-Isopropylmalate + CoA <=> Acetyl-CoA + 3-Methyl-2-oxobutanoic acid + H2O (R01213, EC 2.3.3.13). Catalysed by 2-isopropylmalate synthase: ACN5XJ_23355.
* alpha-Isopropylmalate => (2R,3S)-3-Isopropylmalate. (2R,3S)-3-Isopropylmalate <=> alpha-Isopropylmalate (R10170, EC 4.2.1.33). Catalysed by 3-isopropylmalate/(R)-2-methylmalate dehydratase small subunit: leuD.
* (2R,3S)-3-Isopropylmalate => 4-Methyl-2-oxopentanoate. (2R,3S)-3-Isopropylmalate + NAD+ <=> 4-Methyl-2-oxopentanoate + CO2 + NADH + H+ (R10052, EC 1.1.1.85). Catalysed by 3-isopropylmalate dehydrogenase: leuB.
* L-Glutamate => L-Glutamine. ATP + L-Glutamate + Ammonia <=> ADP + Orthophosphate + L-Glutamine (R00253, EC 6.3.1.2). Catalysed by glutamine synthetase: glnA (ACN5XJ_20335).
* L-Glutamine => L-Glutamate. 2 L-Glutamate + NADP+ <=> L-Glutamine + 2-Oxoglutarate + NADPH + H+ (R00114, EC 1.4.1.13). Catalysed by glutamate synthase (NADPH) large chain: gltB (ACN5XJ_10370).
* L-Serine => Pyruvate. L-Serine <=> Pyruvate + Ammonia (R00220, EC 4.3.1.19). Catalysed by threonine dehydratase: ilvA.
* O-Phospho-L-serine => L-Cysteine. O-Phospho-L-serine + Hydrogen sulfide <=> L-Cysteine + Orthophosphate (R07274, EC 2.5.1.47). Catalysed by cysteine synthase: cysK.
* L-Histidinol => L-Histidine. L-Histidinol + 2 NAD+ + H2O <=> L-Histidine + 2 NADH + 2 H+ (R01158, EC 1.1.1.23). Catalysed by histidinol dehydrogenase: hisD (ACN5XJ_25255).

## Modules complete in this genome
* Cysteine biosynthesis, serine => cysteine (M00021)
* Histidine biosynthesis, PRPP => histidine (M00026)
* Formaldehyde assimilation, ribulose monophosphate pathway (M00345)
* Citrate cycle, first carbon oxidation, oxaloacetate => 2-oxoglutarate (M00010)
* Pentose phosphate pathway, non-oxidative phase, fructose-6P => ribose-5P (M00007)
* Isoleucine biosynthesis, threonine => 2-oxobutanoate => isoleucine (M00570)
* Pentose phosphate pathway, archaea, fructose-6P => ribose-5P (M00580)
